Purine catabolism in Enterococcus faecalis TX4244
Subsystem of AGORA2 Enterococcus faecalis TX4244, a genome-scale metabolic model of Enterococcus faecalis TX4244, version 2.01. It holds 23 reactions and 32 genes.

reaction | equation | compartment | EC | gene rule | PMID
5AIZCDC: 5aizc decarboxylase | 5-amino-1-(5-phospho-D-ribosyl)imidazole-4-carboxylate + proton => 5-amino-1-(5-phospho-D-ribosyl)imidazole + Carbon dioxide | cytosol | 4.1.1.21 | ((HMPREF9497_RS15025 or HMPREF9497_RS11690) and HMPREF9497_RS11695) or (HMPREF9497_RS11690 or HMPREF9497_RS15025) or HMPREF9497_RS11695 or WP_002355450.1 | -
5HISAH: 5-Hydroxyisourate amidohydrolase | 5-Hydroxyisourate + Water <=> 5-Hydroxy-2-oxo-4-ureido-2,5-dihydro-1H-imidazole-5-carboxylate + proton | cytosol | - | HMPREF9497_RS11350 or WP_002394498.1 | -
ALLTNS: 2-oxo-4-hydroxy-4-carboxy-5-ureidoimidazoline decarboxylase | 5-Hydroxy-2-oxo-4-ureido-2,5-dihydro-1H-imidazole-5-carboxylate + proton => Allantoin + Carbon dioxide | cytosol | 4.1.1.97 | WP_002355939.1 | -
ALLTN: allantoinase | Allantoin + Water => allantoate + proton | cytosol | 3.5.2.5 | HMPREF9497_RS03845 | -
ADA: Adenosine Deaminase | Adenosine + Water + proton => Inosine + Ammonium | cytosol | 3.5.4.4 | HMPREF9497_RS13060 or WP_002394590.1 | -
PUNP5: Purine-Nucleoside Phosphorylase (Inosine) | Inosine + hydrogenphosphate <=> Hypoxanthine + alpha-D-Ribose 1-phosphate | cytosol | 2.4.2.1, 2.4.2.15 | (HMPREF9497_RS12980 or HMPREF9497_RS12975) or (WP_002359338.1 or WP_002356180.1) | -
PUNP6: Purine-Nucleoside Phosphorylase (Deoxyinosine) | Deoxyinosine + hydrogenphosphate <=> 2-Deoxy-D-ribose 1-phosphate + Hypoxanthine | cytosol | 2.4.2.1, 2.4.2.4 | (HMPREF9497_RS12975 or HMPREF9497_RS12980) or (WP_002356180.1 or WP_002359338.1) | -
PUNP2: Purine-Nucleoside Phosphorylase (Deoxyadenosine) | 2-deoxyadenosine + hydrogenphosphate <=> 2-Deoxy-D-ribose 1-phosphate + Adenine | cytosol | 2.4.2.1 | (HMPREF9497_RS12980 or HMPREF9497_RS12975) or (WP_002359338.1 or WP_002356180.1) | -
PUNP4: Purine-Nucleoside Phosphorylase (Deoxyguanosine) | Deoxyguanosine + hydrogenphosphate <=> 2-Deoxy-D-ribose 1-phosphate + Guanine | cytosol | 2.4.2.1, 2.4.2.4 | (HMPREF9497_RS12975 or HMPREF9497_RS12980) or (WP_002359338.1 or WP_002356180.1) | -
GUAD: Guanine Deaminase | Guanine + Water + proton => Ammonium + Xanthine | cytosol | 3.5.4.3 | WP_002394712.1 or (HMPREF9497_RS13060 or WP_002394590.1) | -
XNTHNH: Xanthine hydrolysis | Water + Xanthine <=> 5-Ureido-4-imidazole carboxylate + proton | cytosol | - | HMPREF9497_RS08875 or HMPREF9497_RS03780 or WP_002394347.1 | -
UICH: 5-Ureido-4-imidazole carboxylate hydrolase | 5-Ureido-4-imidazole carboxylate + Water + 2 proton <=> 4-Amino-5-imidazolecarboxylic acid + Carbon dioxide + Ammonium | cytosol | - | HMPREF9497_RS13545 or WP_002364800.1 | -
XPPT: xanthine phosphoribosyltransferase | 5-Phospho-alpha-D-ribose 1-diphosphate + Xanthine => Diphosphate + Xanthosine 5-phosphate | cytosol | 2.4.2.22, 2.4.2.8 | (HMPREF9497_RS12615 or WP_002356260.1) or (WP_002356804.1 or HMPREF9497_RS15040) | -
r0502: Xanthine:NAD+ Oxidoreductase | Water + Nicotinamide adenine dinucleotide + Xanthine => proton + Nicotinamide adenine dinucleotide - reduced + Urate | cytosol | 1.17.1.4 | HMPREF9497_RS05195 and unknown gene and HMPREF9497_RS05195 | -
URNRT: Urate-3-ribonucleoside:orthophosphate D-ribosyltransferase | hydrogenphosphate + Urate-3-ribonucleoside <=> alpha-D-Ribose 1-phosphate + Urate | cytosol | - | WP_002356165.1 or HMPREF9497_RS13050 | -
PNSDOPRT: Purine nucleoside:orthophosphate ribosyltransferase | Nebularine + hydrogenphosphate <=> Purine + alpha-D-Ribose 1-phosphate | cytosol | - | WP_002359338.1 or WP_002356180.1 | -
PUNP3: Purine-Nucleoside Phosphorylase (Guanosine) | Guanosine + hydrogenphosphate <=> Guanine + alpha-D-Ribose 1-phosphate | cytosol | 2.4.2.1, 2.4.2.15 | (HMPREF9497_RS12980 or HMPREF9497_RS12975) or (WP_002356180.1 or WP_002359338.1) | -
ADNUC: adenosine hydrolase | Adenosine + Water => Adenine + D-ribose | cytosol | 3.2.2.8 | HMPREF9497_RS12200 or WP_002356582.1 | -
FGLYH: N-Formiminoglycine hydroxylase | N-Formimidoylglycine <=> 4-Imidazolone + Water + proton | cytosol | - | WP_002394347.1 or HMPREF9497_RS08875 or HMPREF9497_RS03780 | -
NTD11: 5-Nucleotidase (IMP) | Water + IMP => Inosine + hydrogenphosphate | cytosol | 3.1.3.5, 3.1.3.99 | HMPREF9497_RS03540 or WP_002394049.1 | -
URDGLYAH: Ureidoglycine aminohydrolase | Water + Ureidoglycine <=> Ammonium + (-)-Ureidoglycolate | cytosol | 3.5.3.26 | HMPREF9497_RS13545 or WP_002364800.1 | -
URDGLYCD: ureidoglycolate dehydrogenase | Nicotinamide adenine dinucleotide + (-)-Ureidoglycolate => proton + Nicotinamide adenine dinucleotide - reduced + Oxalureate | cytosol | 1.1.1.154 | WP_002413499.1 or WP_002413499.1 | -
URDGLYCR: (S)-urdglyc[c]:nad[c]P+ oxidoreductase | Nicotinamide adenine dinucleotide phosphate + (-)-Ureidoglycolate <=> proton + Nicotinamide adenine dinucleotide phosphate - reduced + Oxalureate | cytosol | 1.1.1.154 | WP_002413499.1 or WP_002413499.1 | -